One subsystem of Lactobacillus paracasei subsp. paracasei CNCM I-4649 (Tjmoutinho/Lactobacillus), a genome-scale metabolic model of Lacticaseibacillus paracasei subsp. paracasei: 13 reactions and 14 genes.
The model file names no subsystems; reactions are grouped by the subsystem or pathway that their identifiers have in BiGG, VMH, KEGG or MetaCyc, so a group may be only a fragment of its pathway.

1. 5-Amino-2-oxopentanoate:2-oxoglutarate aminotransferase, EC 2.6.1.9
   2-Oxoglutarate + L-histidinol-phosphate <=> L-Glutamate + imidazole acetol-phosphate  (cytosol)
   Genes: 1256211_._3_._peg_._1866 or 1256211_._3_._peg_._2770

2. N-Formimino-L-glutamate formiminohydrolase, EC 3.5.3.8
   L-Glutamate + Formamide => H2O + N-Formimino-L-glutamate  (cytosol)
   Genes: 1256211_._3_._peg_._1821

3. 5-Formiminotetrahydrofolate:L-glutamate N-formiminotransferase, EC 2.1.2.5
   L-Glutamate + 5-Formiminotetrahydrofolate <=> Tetrahydrofolate + N-Formimino-L-glutamate  (cytosol)
   Genes: 1256211_._3_._peg_._1033

4. 1-(5-phospho-D-ribosyl)-ATP:diphosphate phospho-alpha-D-ribosyl-transferase, EC 2.4.2.17
   ATP + PRPP => PPi + H+ + Phosphoribosyl-ATP  (cytosol)
   Genes: 1256211_._3_._peg_._2769

5. Phosphoribosyl-ATP pyrophosphohydrolase, EC 3.6.1.31
   H2O + Phosphoribosyl-ATP => PPi + 2 H+ + Phosphoribosyl-AMP  (cytosol)
   Genes: 1256211_._3_._peg_._1867 and 1256211_._3_._peg_._1868

6. 1-(5-phospho-D-ribosyl)-AMP 1,6-hydrolase, EC 3.5.4.19
   H2O + Phosphoribosyl-AMP <=> phosphoribosylformiminoaicar-phosphate  (cytosol)
   Genes: 1256211_._3_._peg_._1867 and 1256211_._3_._peg_._1868

7. N-(5'-Phospho-D-ribosylformimino)-5-amino-1- (5''-phospho-D-ribosyl)-4-imidazolecarboxamide ketol-isomerase, EC 5.3.1.16
   H+ + phosphoribosylformiminoaicar-phosphate <=> phosphoribulosylformimino-AICAR-phosphate  (cytosol)
   Genes: 1256211_._3_._peg_._1870

8. Imidazole-glycerol-3-phosphate synthase, EC 2.4.2.-, 4.1.3.-, 4.3.2.10
   L-Glutamine + phosphoribulosylformimino-AICAR-phosphate => L-Glutamate + 2 H+ + D-erythro-imidazol-glycerol-phosphate + AICAR  (cytosol)
   Genes: 1256211_._3_._peg_._1869

9. D-erythro-1-(Imidazol-4-yl)glycerol 3-phosphate hydro-lyase, EC 4.2.1.19
   D-erythro-imidazol-glycerol-phosphate => H2O + imidazole acetol-phosphate  (cytosol)
   Genes: 1256211_._3_._peg_._1872 or 1256211_._3_._peg_._1873

10. L-Histidinol-phosphate phosphohydrolase, EC 3.1.3.15
   H2O + L-histidinol-phosphate => Phosphate + L-Histidinol  (cytosol)
   Genes: 1256211_._3_._peg_._2569

11. L-Histidinol:NAD+ oxidoreductase, EC 1.1.1.23
   NAD + L-Histidinol <=> NADH + H+ + L-Histidinal  (cytosol)
   Genes: 1256211_._3_._peg_._1874 or 1256211_._3_._peg_._1874

12. L-Histidinal:NAD+ oxidoreductase, EC 1.1.1.23
   H2O + NAD + L-Histidinal => NADH + 2 H+ + L-Histidine  (cytosol)
   Genes: 1256211_._3_._peg_._1874 or 1256211_._3_._peg_._1874

13. N-Formyl-L-aspartate amidohydrolase, EC 3.5.1.15, 3.5.1.8
   H2O + N-Formyl-L-aspartate <=> L-Aspartate + Formate  (cytosol)
   Genes: 1256211_._3_._peg_._1197

Genes: 1256211_._3_._peg_._1866, 1256211_._3_._peg_._2770, 1256211_._3_._peg_._2769, 1256211_._3_._peg_._2569, 1256211_._3_._peg_._1874, 1256211_._3_._peg_._1867, 1256211_._3_._peg_._1868, 1256211_._3_._peg_._1870, 1256211_._3_._peg_._1197, 1256211_._3_._peg_._1869, 1256211_._3_._peg_._1821, 1256211_._3_._peg_._1872, 1256211_._3_._peg_._1873, 1256211_._3_._peg_._1033

Subsystem: Histidine metabolism